A KEGG organism pathway
Organism: Rhodococcus sp. W8901 (Prokaryotes > Bacteria > Actinomycetota > Rhodococcus)
The steps and any description are KEGG's general ones. This genome's genes are matched to them by orthology.
Only part of this genome's gene assignments is listed here.

Reactions:
- 3,4-Dihydroxybenzoate => 3-Carboxy-cis,cis-muconate. 3,4-Dihydroxybenzoate + Oxygen <=> 3-Carboxy-cis,cis-muconate (R01631, EC 1.13.11.3). Catalysed by protocatechuate 3,4-dioxygenase, alpha subunit: pcaG (HUN07_01820), pcaG (HUN07_19290); protocatechuate 3,4-dioxygenase, beta subunit: pcaH (HUN07_01815), pcaH (HUN07_19285).

The pathway described above: Polycyclic aromatic hydrocarbon degradation - Rhodococcus sp. W8901
KEGG pathway rhwq00624
Class: Metabolism > Xenobiotics biodegradation and metabolism
